Lactobacillus perolens DSM 12744 (Tjmoutinho/Lactobacillus): Peptidoglycan biosynthesis
Organism: Schleiferilactobacillus perolens DSM 12744
7 reactions and 5 genes.
The model file names no subsystems; reactions are grouped by the subsystem or pathway that their identifiers have in BiGG, VMH, KEGG or MetaCyc, so a group may be only a fragment of its pathway.

1. UDP-N-acetylmuramoyl-L-alanyl-D-glutamate:L-lysine gamma-ligase (ADP-forming) (rxn02009_c), EC 6.3.2.7
   ATP + L-Lysine + UDP-N-acetylmuramoyl-L-alanyl-D-glutamate ⇌ ADP + Phosphate + H+ + UDP-N-acetylmuramoyl-L-alanyl-D-glutamyl-L-lysine  (cytosol)
   Genes: 1423792_._3_._peg_._2494

2. Undecaprenyl-diphosphate phosphohydrolase (rxn03901_c), EC 3.6.1.27
   H2O + Bactoprenyl diphosphate → Phosphate + 2 H+ + Undecaprenylphosphate  (cytosol)
   Genes: 1423792_._3_._peg_._2287

3. UDPMurAc(oyl-L-Ala-D-gamma-Glu-L-Lys-D-Ala-D-Ala):undecaprenyl-phosphate phospho-N-acetylmuramoyl-pentapeptide-transferase (rxn03903_c), EC 2.7.8.13
   Undecaprenylphosphate + UDPMurAc(oyl-L-Ala-D-gamma-Glu-L-Lys-D-Ala-D-Ala) ⇌ UMP + MurAc(oyl-L-Ala-D-gamma-Glu-L-Lys-D-Ala-D-Ala)-diphospho- undecaprenol  (cytosol)
   Genes: 1423792_._3_._peg_._1399

4. UDP-N-acetylmuramoyl-L-alanyl-gamma-D-glutamyl-meso-2,6-diaminopimeloyl-D-alanyl-D-alanine:undecaprenyl-phosphate phospho-N-acetylmuramoyl-pentapeptide-transferase (rxn03904_c), EC 2.7.8.13
   Undecaprenylphosphate + UDP-N-acetylmuramoyl-L-alanyl-D-glutamyl-6-carboxy-L-lysyl-D-alanyl- D-alanine ⇌ UMP + Undecaprenyl-diphospho-N-acetylmuramoyl-L-alanyl-D-glutamyl-meso-2-6-diaminopimeloyl-D-alanyl-D-alanine  (cytosol)
   Genes: 1423792_._3_._peg_._1399

5. UDP-N-acetyl-D-glucosamine:undecaprenyl-diphospho-N-acetylmuramoyl-L-alanyl-gamma-D-glutamyl-meso-2,6-diaminopimeloyl-D-alanyl-D-alanine 4-beta-N-acetylglucosaminlytransferase (rxn03408_c), EC 2.4.1.227
   UDP-N-acetylglucosamine + Undecaprenyl-diphospho-N-acetylmuramoyl-L-alanyl-D-glutamyl-meso-2-6-diaminopimeloyl-D-alanyl-D-alanine ⇌ UDP + Undecaprenyl-diphospho-N-acetylmuramoyl--N-acetylglucosamine-L-ala-D-glu-meso-2-6-diaminopimeloyl-D-ala-D-ala  (cytosol)
   Genes: 1423792_._3_._peg_._1397

6. UDP-N-acetyl-D-glucosamine:N-acetyl-alpha-D-muramyl(oyl-L-Ala-gamma-D-Glu-L-Lys-D-Ala-D-Ala)-diphosphoundecaprenol 4-beta-N-acetylglucosaminlytransferase (rxn03933_c), EC 2.4.1.227
   UDP-N-acetylglucosamine + MurAc(oyl-L-Ala-D-gamma-Glu-L-Lys-D-Ala-D-Ala)-diphospho- undecaprenol ⇌ UDP + Undecaprenyl-diphospho-N-acetylmuramoyl-(N-acetylglucosamine)-L-alanyl-gamma-D-glutamyl-L-lysyl-D-alanyl-D-alanine  (cytosol)
   Genes: 1423792_._3_._peg_._1397

7. Undecaprenyl-diphospho-N-acetylmuramoyl-(N-acetylglucosamine)-L-alanyl-gamma-D-glutamyl-L-lysyl-D-alanyl-D-alanine:ammonia ligase (ADP-forming) (rxn03407_c), EC 6.3.5.-
   ATP + NH3 + Undecaprenyl-diphospho-N-acetylmuramoyl-(N-acetylglucosamine)-L-alanyl-gamma-D-glutamyl-L-lysyl-D-alanyl-D-alanine → ADP + Phosphate + H+ + Undecaprenyl-diphospho-N-acetylmuramoyl-(N-acetylglucosamine)-L-alanyl-D-isoglutaminyl-L-lysyl-D-alanyl-D-alanine  (cytosol)
   Genes: 1423792_._3_._peg_._2502